SGB_010 (petemeng/metagenomics-best-practices): L-lysine biosynthesis V
Organism: an organism or community that the file does not name
15 reactions and 10 genes.

reaction | equation | compartment | EC | gene rule | PMID
rxn00202_c0: acetyl-CoA:2-oxoglutarate C-acetyltransferase (thioester-hydrolysing, carboxymethyl forming) | H+ + CoA + Homocitrate ⇌ H2O + 2-Oxoglutarate + Acetyl-CoA | cytosol | 2.3.3.14 | SGB_010__k141_19177_25 or SGB_010__k141_52250_2 or SGB_010__k141_7626_198 | -
rxn16620_c0: LysW-gamma-L-lysine:2-oxoglutarate 6-aminotransferase | L-Glutamate + C-terminal-L-glutamyl-gamma-L-alpha-aminoadipate semialdehyde(2-) ⇌ 2-Oxoglutarate + C-terminal-gamma-L-glutamyl-L-lysine group | cytosol | 2.6.1.118 | SGB_010__k141_42662_99 | -
rxn00505_c0: Isocitrate:NAD+ oxidoreductase (decarboxylating) | NAD + Isocitrate → CO2 + 2-Oxoglutarate + NADH | cytosol | 1.1.1.87, 1.1.1.286 | SGB_010__k141_19177_121 or SGB_010__k141_42662_100 | -
rxn01419_c0: (1R,2S)-1-hydroxybutane-1,2,4-tricarboxylate:NAD+ oxidoreductase (decarboxylating) | NAD + Homoisocitrate → CO2 + NADH + 2-Oxoadipate | cytosol | 1.1.1.87, 1.1.1.286 | SGB_010__k141_19177_121 or SGB_010__k141_42662_100 | -
rxn02466_c0: 2-Hydroxybutane-1,2,4-tricarboxylate hydro-lyase | Homocitrate ⇌ H2O + cis-Homoaconitate | cytosol | 4.2.1.114 | (SGB_010__k141_30050_76 or SGB_010__k141_7626_194) and SGB_010__k141_33110_60 | -
rxn03034_c0: Homoisocitrate hydro-lyase | Homoisocitrate ⇌ H2O + cis-Homoaconitate | cytosol | 4.2.1.36 | (SGB_010__k141_30050_76 or SGB_010__k141_7626_194) and SGB_010__k141_33110_60 | -
rxn03324_c0: (1R,2S)-1-hydroxybutane-1,2,4-tricarboxylate:NAD+ oxidoreductase (decarboxylating) | NAD + Homoisocitrate ⇌ H+ + NADH + Oxaloglutarate | cytosol | 1.1.1.87, 1.1.1.286 | SGB_010__k141_19177_121 or SGB_010__k141_42662_100 | -
rxn01420_c0: (1R,2S)-1-hydroxybutane-1,2,4-tricarboxylate:NAD+ oxidoreductase (decarboxylating) | H+ + Oxaloglutarate → CO2 + 2-Oxoadipate | cytosol | 1.1.1.87, 1.1.1.286 | SGB_010__k141_19177_121 or SGB_010__k141_42662_100 | -
rxn10595_c0: (R)-(homo)2citrate dehydratase | (R)-(homo)2citrate ⇌ H2O + cis-(homo)2aconitate | cytosol | 4.2.1.114 | (SGB_010__k141_30050_76 or SGB_010__k141_7626_194) and SGB_010__k141_33110_60 | -
rxn10468_c0: cis-(homo)2aconitate hydrolase | H2O + cis-(homo)2aconitate ⇌ (-)threo-iso(homo)2citrate | cytosol | 4.2.1.114 | (SGB_010__k141_30050_76 or SGB_010__k141_7626_194) and SGB_010__k141_33110_60 | -
rxn10596_c0: (R)-(homo)3citrate dehydratase | (R)-(homo)3citrate ⇌ H2O + cis-(homo)3aconitate | cytosol | 4.2.1.114 | (SGB_010__k141_30050_76 or SGB_010__k141_7626_194) and SGB_010__k141_33110_60 | -
rxn10469_c0: cis-(homo)3aconitate hydrolase | H2O + cis-(homo)3aconitate ⇌ (-)threo-iso(homo)3citrate | cytosol | 4.2.1.114 | ((SGB_010__k141_30050_76 or SGB_010__k141_7626_194) and SGB_010__k141_33110_60) or SGB_010__k141_19177_121 or SGB_010__k141_42662_100 | -
rxn15056_c0: Isocitrate:NAD+ oxidoreductase (decarboxylating) | NAD + D-threo-Isocitric acid → CO2 + 2-Oxoglutarate + NADH | cytosol | 1.1.1.87, 1.1.1.286 | SGB_010__k141_19177_121 or SGB_010__k141_42662_100 | -
rxn15057_c0: Isocitrate:NAD+ oxidoreductase (decarboxylating) | NAD + D-erythro-Isocitric acid → CO2 + 2-Oxoglutarate + NADH | cytosol | 1.1.1.87, 1.1.1.286 | SGB_010__k141_19177_121 or SGB_010__k141_42662_100 | -
rxn16619_c0: LysW-gamma-L-alpha-aminoadipate 6-semialdehyde:NADP+ 6-oxidoreductase (phosphorylating) | H+ + NADPH + C-terminal-L-glutamyl-gamma-L-alpha-aminoadipate 6-phosphate(4-) → Phosphate + NADP + C-terminal-L-glutamyl-gamma-L-alpha-aminoadipate semialdehyde(2-) | cytosol | 1.2.1.103 | SGB_010__k141_13350_14 | -

Genes: SGB_010__k141_19177_25, SGB_010__k141_52250_2, SGB_010__k141_7626_198, SGB_010__k141_19177_121, SGB_010__k141_42662_100, SGB_010__k141_30050_76, SGB_010__k141_7626_194, SGB_010__k141_33110_60, SGB_010__k141_13350_14, SGB_010__k141_42662_99